Pentose phosphate pathway in Numidum massiliense
Subsystem of 1522315.4 (emmamglass/ProbioticsAndWomensHealth), a genome-scale metabolic model of Numidum massiliense. It holds 18 reactions and 31 genes.
The model file names no subsystems; reactions are grouped by the subsystem or pathway that their identifiers have in BiGG, VMH, KEGG or MetaCyc, so a group may be only a fragment of its pathway.
Gene identifiers with a prefix, such as llp:GH975_03455, appear to be sequence matches in KEGG and can belong to other species.

reaction | equation | compartment | EC | gene rule | PMID
ATP:2-dehydro-3-deoxy-D-gluconate 6-phosphotransferase | ATP + 2-keto-3-deoxygluconate <=> 2-Dehydro-3-deoxy-D-galactonate 6-phosphate + ADP + H+ | cytosol | 2.7.1.45 | llp:GH975_03455 | -
D-Arabino-Hex-3-Ulose-6-Phosphate Isomerase | D-arabino-6-Phospho-hex-3-ulose <=> 6-O-phosphonato-beta-D-fructofuranose | cytosol | 5.3.1.27 | msi:Msm_1391 | -
D-Fructose 6-phosphate:D-glyceraldehyde-3-phosphate glycolaldehyde transferase | D-Xylulose5-phosphate + D-Erythrose4-phosphate <=> Glyceraldehyde3-phosphate + 6-O-phosphonato-beta-D-fructofuranose | cytosol | 2.2.1.1 | apv:Apar_0129 or ntr:B0W44_16325 | -
2-Deoxy-D-Ribose-5-Phosphate Acetaldehyde-Lyase (D-Glyceraldehyde-3-Phosphate-Forming) | deoxyribose-5-phosphate <=> Acetaldehyde + Glyceraldehyde3-phosphate | cytosol | 4.1.2.4 | tid:Thein_0176 or ntr:B0W44_05685 | -
Transketolase | D-Xylulose5-phosphate + alpha-D-Ribose 5-phosphate <=> Sedoheptulose7-phosphate + Glyceraldehyde3-phosphate | cytosol | 2.2.1.1 | apv:Apar_0129 or ntr:B0W44_16325 | -
Transaldolase | Glyceraldehyde3-phosphate + Sedoheptulose7-phosphate <=> D-fructose-6-phosphate + D-Erythrose4-phosphate | cytosol | 2.2.1.2 | ntr:B0W44_17140 | -
Ribokinase | D-Ribose + ATP <=> ADP + H+ + ribose-5-phosphate | cytosol | 2.7.1.15 | mbj:KQ51_01759 or sera:Ser39006_001455 or asoc:CB4_03675 or mtai:Mtai_v1c04670 or vga:BSQ33_03655 or pmr:PMI1528 | -
5-phosphoribose isomerase | ribose-5-phosphate <=> D-Ribulose5-phosphate | cytosol | 5.3.1.6 | ntr:B0W44_17060 or gmc:GY4MC1_2542 or twi:Thewi_0157 | -
Phosphogluconate Dehydrogenase (Decarboxylating) | 6-Phospho-D-gluconate + NADP <=> NADPH + CO2 + D-Ribulose5-phosphate | cytosol | 1.1.1.351, 1.1.1.44 | mkr:MKOR_00050 or snu:SPNA45_01674 | -
Erythrose-4-Phosphate Epimerase | D-Ribulose5-phosphate <=> D-Xylulose5-phosphate | cytosol | 5.1.3.1 | ntr:B0W44_06965 | -
5-phosphoribose pyrophosphorylase | ATP + ribose-5-phosphate <=> AMP + H+ + PRPP | cytosol | 2.7.6.1 | ntr:B0W44_00270 or ntr:B0W44_16140 | -
Phosphoglucomutase | Ribose 1-phosphate <=> alpha-D-Ribose 5-phosphate | cytosol | 5.4.2.2, 5.4.2.7 | salx:SALLE_v1c03860 or ntr:B0W44_16640 or ntr:B0W44_13500 or bon:A361_25470 | -
D-glucose:ubiquinone oxidoreductase | Q + ALPHA-D-GLUCOSE <=> Gluconolactone + QH2 | cytosol | 1.1.5.2 | gba:J421_0882 or mut:GVT53_12980 or dfe:Dfer_1378 | -
D-Gluconate:Nadp+ 2-Oxidoreductase | GLCN + NADP <=> 2-Dehydro-D-gluconate + NADPH + H+ | cytosol | 1.1.1.215 | halu:HUG12_08345 | -
D-Gluconate:(acceptor) 2-oxidoreductase | FAD + GLCN <=> 2-Dehydro-D-gluconate + FADH2 | cytosol | 1.1.99.3 | smon:AWR27_20445 | -
ATP:(R)-glycerate 2-phosphotransferase | ATP + Glycerate <=> ADP + H+ + 2-Phospho-D-glycerate | cytosol | 2.7.1.-, 2.7.1.165, 2.7.1.31 | hmn:HM131_04600 | -
2-Deoxy-D-ribose 1-phosphate 1,5-phosphomutase | deoxyribose-1-phosphate <=> deoxyribose-5-phosphate | cytosol | 5.4.2.7 | ntr:B0W44_13500 or bon:A361_25470 | -
Deoxyribokinase | ADP + H+ + deoxyribose-5-phosphate <=> Thyminose + ATP | cytosol | 2.7.1.15 | mbj:KQ51_01759 or sera:Ser39006_001455 or asoc:CB4_03675 or mtai:Mtai_v1c04670 or vga:BSQ33_03655 or pmr:PMI1528 | -

Genes: ntr:B0W44_17060, gmc:GY4MC1_2542, twi:Thewi_0157, tid:Thein_0176, ntr:B0W44_05685, llp:GH975_03455, ntr:B0W44_00270, ntr:B0W44_16140, msi:Msm_1391, mbj:KQ51_01759, sera:Ser39006_001455, asoc:CB4_03675, mtai:Mtai_v1c04670, vga:BSQ33_03655, pmr:PMI1528, mkr:MKOR_00050, snu:SPNA45_01674, salx:SALLE_v1c03860, ntr:B0W44_16640, ntr:B0W44_13500, bon:A361_25470, apv:Apar_0129, ntr:B0W44_16325, gba:J421_0882, mut:GVT53_12980, dfe:Dfer_1378, ntr:B0W44_17140, halu:HUG12_08345, hmn:HM131_04600, smon:AWR27_20445, ntr:B0W44_06965